# Alanine, aspartate and glutamate metabolism - Micromonospora sp. B006
KEGG pathway micb00250
Organism: Micromonospora sp. B006 (Prokaryotes > Bacteria > Actinomycetota > Micromonospora)
The steps and any description are KEGG's general ones. This genome's genes are matched to them by orthology.
Class: Metabolism > Amino acid metabolism

## GABA (gamma-Aminobutyrate) shunt (module M00027, partly present)
1. L-Glutamate => 4-Aminobutanoate. Reaction R00261. No gene is listed for this step.
2. 4-Aminobutanoate <=> Succinate semialdehyde. 4-Aminobutanoate + 2-Oxoglutarate <=> Succinate semialdehyde + L-Glutamate (R01648, EC 2.6.1.19). Catalysed by 4-aminobutyrate aminotransferase: MicB006_3207; 4-aminobutyrate aminotransferase / (S)-3-amino-2-methylpropionate transaminase / 5-aminovalerate transaminase: MicB006_1028, MicB006_2064.
3. Succinate semialdehyde => Succinate. Succinate semialdehyde + NAD+ + H2O <=> Succinate + NADH + H+ (R00713, EC 1.2.1.16). Catalysed by succinate-semialdehyde dehydrogenase / glutarate-semialdehyde dehydrogenase: MicB006_5246, MicB006_5026, MicB006_4131. Alternatively: Succinate semialdehyde + NADP+ + H2O <=> Succinate + NADPH + H+ (R00714, EC 1.2.1.16, 1.2.1.79). Catalysed by succinate-semialdehyde dehydrogenase / glutarate-semialdehyde dehydrogenase: MicB006_5246, MicB006_5026, MicB006_4131.

## Further reactions
  L-Glutamate <=> Ammonia + 2-Oxoglutarate. L-Glutamate + NAD+ + H2O <=> 2-Oxoglutarate + Ammonia + NADH + H+ (R00243, EC 1.4.1.2). Catalysed by glutamate dehydrogenase: MicB006_4088.
  L-Glutamate <=> Ammonia + 2-Oxoglutarate. L-Glutamate + NADP+ + H2O <=> 2-Oxoglutarate + Ammonia + NADPH + H+ (R00248, EC 1.4.1.13, 1.4.1.4). Catalysed by glutamate dehydrogenase (NADP+): MicB006_5908; glutamate synthase (NADPH) large chain: MicB006_3414; glutamate synthase (NADPH) small chain: MicB006_3413.
  L-Glutamine + 2-Oxoglutarate => L-Glutamate. 2 L-Glutamate + NADP+ <=> L-Glutamine + 2-Oxoglutarate + NADPH + H+ (R00114, EC 1.4.1.13). Catalysed by glutamate synthase (NADPH) large chain: MicB006_3414; glutamate synthase (NADPH) small chain: MicB006_3413.
  L-Glutamate => L-Glutamine. ATP + L-Glutamate + Ammonia <=> ADP + Orthophosphate + L-Glutamine (R00253, EC 6.3.1.2). Catalysed by glutamine synthetase: MicB006_3624, MicB006_3638, MicB006_1476, MicB006_5797.
  L-Glutamine => Ammonia + L-Glutamate. L-Glutamine + H2O <=> L-Glutamate + Ammonia (R00256, EC 3.5.1.2, 6.3.5.5). Catalysed by carbamoyl-phosphate synthase large subunit: MicB006_5401; carbamoyl-phosphate synthase small subunit: MicB006_5400; phosphoribosylformylglycinamidine synthase subunit PurQ / glutaminase: MicB006_0205.
  L-Glutamine => Carbamoyl phosphate. 2 ATP + L-Glutamine + HCO3- + H2O <=> 2 ADP + Orthophosphate + L-Glutamate + Carbamoyl phosphate (R00575, EC 6.3.5.5). Catalysed by carbamoyl-phosphate synthase large subunit: MicB006_5401; carbamoyl-phosphate synthase small subunit: MicB006_5400.
  L-Glutamine => D-Glucosamine 6-phosphate. L-Glutamine + D-Fructose 6-phosphate <=> L-Glutamate + D-Glucosamine 6-phosphate (R00768, EC 2.6.1.16). Catalysed by glutamine---fructose-6-phosphate transaminase (isomerizing): MicB006_4462, MicB006_4261.
  L-Glutamine => 5-Phosphoribosylamine. 5-Phosphoribosylamine + Diphosphate + L-Glutamate <=> L-Glutamine + 5-Phospho-alpha-D-ribose 1-diphosphate + H2O (R01072, EC 2.4.2.14). Catalysed by amidophosphoribosyltransferase: MicB006_0211.
  (S)-1-Pyrroline-5-carboxylate <=> L-Glutamate. (S)-1-Pyrroline-5-carboxylate + NAD+ + 2 H2O <=> L-Glutamate + NADH + H+ (R00707, EC 1.2.1.88). Catalysed by 1-pyrroline-5-carboxylate dehydrogenase: MicB006_1065.
  (S)-1-Pyrroline-5-carboxylate <=> L-Glutamate. (S)-1-Pyrroline-5-carboxylate + NADP+ + 2 H2O <=> L-Glutamate + NADPH + H+ (R00708, EC 1.2.1.88). Catalysed by 1-pyrroline-5-carboxylate dehydrogenase: MicB006_1065.
  Pyruvate => L-Alanine. L-Alanine + NAD+ + H2O <=> Pyruvate + Ammonia + NADH + H+ (R00396, EC 1.4.1.1). Catalysed by alanine dehydrogenase: MicB006_5501.
  L-Aspartate => Oxaloacetate. L-Aspartate + H2O + Oxygen <=> Oxaloacetate + Ammonia + Hydrogen peroxide (R00357, EC 1.4.3.16). Catalysed by L-aspartate oxidase: MicB006_1901.
  L-Aspartate <=> L-Asparagine. ATP + L-Aspartate + L-Glutamine + H2O <=> AMP + Diphosphate + L-Asparagine + L-Glutamate (R00578, EC 6.3.5.4). Catalysed by asparagine synthase (glutamine-hydrolysing): MicB006_0969, MicB006_3250, MicB006_5798, MicB006_2479.
  L-Aspartate => N6-(1,2-Dicarboxyethyl)-AMP. GTP + IMP + L-Aspartate <=> GDP + Orthophosphate + N6-(1,2-Dicarboxyethyl)-AMP (R01135, EC 6.3.4.4). Catalysed by adenylosuccinate synthase: MicB006_0184, MicB006_0192.
  N6-(1,2-Dicarboxyethyl)-AMP => Fumarate. N6-(1,2-Dicarboxyethyl)-AMP <=> Fumarate + AMP (R01083, EC 4.3.2.2). Catalysed by adenylosuccinate lyase: MicB006_0201.
  L-Aspartate => N-Carbamoyl-L-aspartate. Carbamoyl phosphate + L-Aspartate <=> Orthophosphate + N-Carbamoyl-L-aspartate (R01397, EC 2.1.3.2). Catalysed by aspartate carbamoyltransferase catalytic subunit: MicB006_5398.
  L-Aspartate => N-(L-Arginino)succinate. ATP + L-Citrulline + L-Aspartate <=> AMP + Diphosphate + N-(L-Arginino)succinate (R01954, EC 6.3.4.5). Catalysed by argininosuccinate synthase: MicB006_5456, MicB006_3216.
  N-(L-Arginino)succinate => Fumarate. N-(L-Arginino)succinate <=> Fumarate + L-Arginine (R01086, EC 4.3.2.1). Catalysed by argininosuccinate lyase: MicB006_2863, MicB006_5457.
